428_or_mb1_mdr_rdr_dp_mb2_lib_bz_fix (JorgeAEP/JorgeEspejel_MasterThesis): genome-scale metabolic model of an organism or community that the file does not name
File 428_or_mb1_mdr_rdr_dp_mb2_lib_bz_fix.xml in the GitHub repository JorgeAEP/JorgeEspejel_MasterThesis.

The model has 2744 reactions, 1785 metabolites and 1342 genes. Metabolites by compartment: cytosol 1144, periplasm 333, extracellular space 308.
The model file names no subsystems; reactions are grouped by the subsystem or pathway that their identifiers have in BiGG, VMH, KEGG or MetaCyc, so a group may be only a fragment of its pathway.

Subsystems (reactions, genes):
- Exchange and demand reactions: 313, 0
- Transport, Inner Membrane: 249, 188
- Fatty Acid Metabolism: 136, 13
- Transport: 131, 110
- Alternate Carbon Metabolism: 130, 132
- Cofactor and Prosthetic Group Biosynthesis: 119, 120
- Transport, Outer Membrane Porin: 117, 6
- Glycerophospholipid metabolism: 115, 28
- Nucleotide Salvage Pathway: 98, 97
- Transport, Outer Membrane: 91, 18
- PHAs Metabolism: 90, 3
- Inorganic Ion Transport and Metabolism: 68, 73
- Membrane Lipid Metabolism: 55, 36
- Cell Envelope Biosynthesis: 43, 45
- Arginine and proline metabolism: 42, 41
- Oxidative Phosphorylation: 41, 69
- Murein Recycling: 35, 35
- Transport, extracellular: 32, 21
- Purine and Pyrimidine Biosynthesis: 28, 32
- Reactions with no subsystem: 25, 24
- Valine, leucine, and isoleucine metabolism: 24, 34
- Transport, ABC system: 24, 33
- Tyrosine, Tryptophan, and Phenylalanine Metabolism: 23, 29
- Glycolysis / Gluconeogenesis: 20, 28
- Cysteine Metabolism: 18, 29
- Pyruvate metabolism: 17, 17
- Transport, solvent extrusion: 17, 11
- Aromatic Compounds Degradation, B Ketoadipate pathway: 16, 12
- Murein Biosynthesis: 16, 11
- Methionine Metabolism: 16, 22
- Threonine and Lysine Metabolism: 16, 23
- Histidine metabolism: 16, 18
- Citric Acid Cycle: 15, 24
- Alternate Carbon and Nitrogen source, Dipeptide Metabolism: 14, 2
- Lysine metabolism: 14, 14
- Amino Acid Metabolism: 14, 5
- Folate Metabolism: 14, 16
- Butanoate metabolism: 13, 14
- Nitrogen metabolism: 12, 12
- Pentose phosphate pathway: 12, 10
- Lipids: 11, 8
- ATP-driven transport: 11, 17
- Iron uptake and metabolism: 11, 10
- Xenobiotic tolerance: 11, 8
- Glycine and Serine Metabolism: 11, 21
- Lipopolysaccharide Biosynthesis / Recycling: 11, 11
- Carbohydrates and related molecules: 10, 5
- 4 hydroxyphenylacetate catabolism: 9, 8
- Valine, leucine and isoleucine degradation: 9, 18
- Alanine and Aspartate Metabolism: 9, 17
- Alternate Carbon and Nitrogen source, Amines and Polyamines Metabolism: 9, 5
- Alternate Carbon and Nitrogen source, D Amino acids Metabolism: 8, 3
- Alternate Carbon, Levulinate Metabolism: 8, 2
- Amino acids and related molecules: 8, 4
- Anaplerotic Reactions: 8, 9
- Metabolite Repair: 8, 2
- Propanoate metabolism: 7, 7
- Secondary transporters: 7, 4
- Fatty Acid Degradation: 7, 10
- Nucleotide Metabolism: 7, 3
- Glyoxylate and dicarboxylate metabolism: 7, 14
- Fatty acid activation: 7, 5
- Phosphate and sulfur: 7, 1
- Tyrosine metabolism: 6, 10
- Nucleotides and nucleic acids: 6, 2
- Aromatic Compounds Degradation, Nicotinic acid pathway: 6, 4
- Other Amino Acid Metabolism: 6, 8
- Redox Metabolism: 6, 4
- Phenylalanine, tyrosine and tryptophan biosynthesis: 6, 6
- Aromatic Compound degradation: 6, 4
- Glutamate metabolism: 6, 9
- Cofactor and Prosthetic Group Metabolism: 6, 11
- Central Metabolism: 5, 8
- Nucleotides: 5, 4
- Methylglyoxal Metabolism: 5, 10
- Glyoxylate Metabolism: 5, 7
- Carbohydrate Metabolism: 4, 3
- Selenoamino acid metabolism: 4, 2
- Vitamins and Cofactor Biosynthesis: 4, 2
- Purine metabolism: 4, 5
- Sulfur metabolism: 4, 5
- Glycine, serine and threonine metabolism: 4, 4
- Pyrimidine metabolism: 4, 3
- Heavy Metal Tolerance: 4, 3
- Folate biosynthesis: 4, 3
- Pyrimidine catabolism: 4, 3
- Alternate Carbon, Ascorbate and Aldarate Metabolism: 4, 2
- Phenylalanine metabolism: 4, 8
- Glycolysis: 3, 3
- Lipid Metabolism: 3, 1
- Fructose and mannose metabolism: 3, 4
- Pentose and glucuronate interconversions: 3, 2
- Riboflavin metabolism: 3, 2
- Purine metabolism (De novo): 3, 4
- TCA cycle: 3, 4
- Tryptophan metabolism: 3, 5
- Lysine degradation: 3, 3
- Cell Envelope Biosynthesis, Cellulose Metabolism: 3, 4
- Membrane bioenergetics: 3, 2
- Glutathione metabolism: 3, 5
- Terpenoid backbone biosynthesis: 3, 9
- Fatty acid synthesis: 3, 1
- NAD Metabolism: 3, 4
- Vitamin B6 metabolism: 3, 3
- Alternate Carbon: 2, 2
- Aromatic Acid Breakdown: 2, 1
- Vitamins & Cofactor Biosynthesis: 2, 1
- Purine synthesis: 2, 1
- Transport of unknown mechanism: 2, 0
- Glycerolipid metabolism: 2, 5
- beta-Alanine metabolism: 2, 4
- ROS Detoxification: 2, 5
- Aromatic Compounds Degradation, Toluene Pathway: 2, 0
- Fatty acid biosynthesis: 2, 1
- Phenylacetyl-CoA pathway: 2, 4
- Inositol Metabolism: 2, 3
- PEP-dependent transporter: 2, 2
- Galactose metabolism: 2, 1
- Stickland Reaction: 2, 1
- Starch and sucrose metabolism: 2, 1
- Channel-type facilitator: 2, 3
- Biomass and maintenance functions: 2, 2
- Gluconeogenesis: 2, 1
- Inorganic polyphosphates metabolism: 2, 1
- Benzoate degradation: 1, 3
- Urea cycle and metabolism of amino groups: 1, 1
- Cofactor and Prosthetic Group Biosynthesis, Thiamine Metabolism: 1, 0
- Alternate Carbon and Nitrogen source, Hydroxy proline metabolism: 1, 1
- Amino acid metabolism: Valine, Leucine and Isoleucine biosynthesis: 1, 3
- Energy Production and Conversion: 1, 1
- Alternate Carbon, Butanediol Metabolism: 1, 3
- Pyruvate Met: 1, 1
- Coenzymes and prosthetic groups: 1, 2
- IMP Biosynthesis: 1, 1
- 1 2 Propanediol Catabolism: 1, 1
- Ubiquinone Biosynthesis: 1, 1
- Cofactor and Prosthetic Group Biosynthesis, Pantothenate and CoA Biosynthesis: 1, 1
- Urea cycle/amino group metabolism: 1, 1
- Alternate Carbon and Nitrogen source, Nucleotide Metabolism: 1, 1
- Carbon metabolism: 1, 3
- Sulfite metabolism: 1, 4
- Methane metabolism: 1, 5
- Energy Metabolism: 1, 1
- Photosynthesis: 1, 2
- Vitamin B12 and protoheme metabolism: 1, 0
- Membrane Metabolism: 1, 0
- Amino acid metabolism: Alanine, Aspartate and Glutamate metabolism: 1, 1
- Calvin cycle/Pentose phosphate pathway: 1, 1
- Hydrogen production: 1, 1
- Fatty acid elongation: 1, 1
- Cofactor and Prosthetic Group Biosynthesis, Terpenoid backbone biosynthesis: 1, 1
- Cysteine and methionine metabolism: 1, 1
- Inositol phosphate metabolism: 1, 1
- Nicotinate and nicotinamide metabolism: 1, 1
- Other: 1, 0
- D-Arginine and D-ornithine metabolism: 1, 1
- ORN transport: 1, 1
- Photorespiration/Glyoxylate Degredation: 1, 1
- Pantothenate and CoA biosynthesis: 1, 1
- Porphyrin and chlorophyll metabolism: 1, 0
- Aromatic Compounds Degradation, Phenylacetyl CoA Catabolom: 1, 1
- Aromatic Compounds Degradation, Homogentisate pathway: 1, 1
- Pyridoxine Metabolism: 1, 1
- Oxidoreduction of electron transfer metabolites: 1, 1
- Thiamine metabolism: 1, 1
- Aminosugar metabolism: 1, 1
- Cell Wall/Membrane/Envelope Metabolism: 1, 1
- UREA CYCLE: 1, 8

Biomass reaction Biomass reaction: 0.000223 10-Formyltetrahydrofolate [cytosol] + 0.513689 L-Alanine [cytosol] + 0.000223 S-Adenosyl-L-methionine [cytosol] + 0.295792 L-Arginine [cytosol] + 0.241055 L-Asparagine [cytosol] + 0.241055 L-Aspartate [cytosol] + 54.1248 ATP [cytosol] + 0.005205 Calcium [cytosol] + 0.005205 Chloride [cytosol] + 0.000576 Coenzyme A [cytosol] + 0.0001 Co2+ [cytosol] + 0.133508 CTP [cytosol] + 0.000709 Copper [cytosol] + 0.09158 L-Cysteine [cytosol] + 0.026166 DATP [cytosol] + 0.027017 DCTP [cytosol] + 0.027017 DGTP [cytosol] + 0.026166 DTTP [cytosol] + 0.000223 Flavin adenine dinucleotide oxidized [cytosol] + 0.006715 Fe2+ [cytosol] + 0.007808 Iron (Fe3+) [cytosol] + 0.26316 L-Glutamine [cytosol] + 0.26316 L-Glutamate [cytosol] + 0.612638 Glycine [cytosol] + 0.215096 GTP [cytosol] + 48.6015 H2O [cytosol] + 0.094738 L-Histidine [cytosol] + 0.290529 L-Isoleucine [cytosol] + 0.195193 Potassium [cytosol] + 0.019456 KDO(2)-lipid IV(A) [periplasm] + 0.450531 L-Leucine [cytosol] + 0.343161 L-Lysine [cytosol] + 0.153686 L-Methionine [cytosol] + 0.008675 Magnesium [cytosol] + 0.000223 5,10-Methylenetetrahydrofolate [cytosol] + 0.000691 Manganese [cytosol] + 0.0001 Menaquinol 8 [cytosol] + 0.013894 Two disacharide linked murein units, pentapeptide crosslinked tetrapeptide (A2pm->D-ala) (middle of chain) [periplasm] + 0.001831 Nicotinamide adenine dinucleotide [cytosol] + 0.000447 Nicotinamide adenine dinucleotide phosphate [cytosol] + 0.017868 Phosphatidylethanolamine (dihexadecanoyl, n-C16:0) [cytosol] + 0.045946 Phosphatidylethanolamine (dihexadecanoyl, n-C16:0) [periplasm] + 0.054154 Phosphatidylethanolamine (dihexadec-9enoyl, n-C16:1) [cytosol] + 0.02106 Phosphatidylethanolamine (dihexadec-9enoyl, n-C16:1) [periplasm] + 0.185265 L-Phenylalanine [cytosol] + 0.000223 Protoheme [cytosol] + 0.221055 L-Proline [cytosol] + 0.000223 Pyridoxal 5'-phosphate [cytosol] + 0.000223 Riboflavin [cytosol] + 0.215792 L-Serine [cytosol] + 0.000223 Siroheme [cytosol] + 0.004338 Sulfate [cytosol] + 0.000223 5,6,7,8-Tetrahydrofolate [cytosol] + 0.000223 Thiamine diphosphate [cytosol] + 0.253687 L-Threonine [cytosol] + 0.056843 L-Tryptophan [cytosol] + 0.137896 L-Tyrosine [cytosol] + 0.144104 UTP [cytosol] + 0.423162 L-Valine [cytosol] + 0.000341 Zinc [cytosol] => 53.95 ADP [cytosol] + 53.95 H+ [cytosol] + 53.9457 Phosphate [cytosol] + 0.773903 Diphosphate [cytosol]